Glycosaminoglycan degradation in Streptococcus equi subsp. zooepidemicus
Subsystem of Path2Models BMID000000141620, a genome-scale metabolic model of Streptococcus equi subsp. zooepidemicus. It holds 3 reactions and 2 genes.
The model assigns no subsystems; reactions are grouped by the KEGG pathway of their KEGG reaction, so a group may be only a fragment of its pathway. Arrows are two-way because the pipeline did not curate directions.

1. MNXR17586_i, EC 3.2.1.35
   H2O + MNXM9283 <=> N-Acetylgalactosamine + MNXM9321  (intracellular)
   Genes: SZO_04490

2. MNXR60523_i, EC 3.2.1.35
   H2O + MNXM7898 <=> MNXM9321 + N-Acetylgalactosamine 4-sulfate  (intracellular)
   Genes: SZO_04490

3. MNXR17580_i, EC 3.2.1.31
   H2O + MNXM9339 <=> D-glucopyranuronate + MNXM9322  (intracellular)
   Genes: SZO_13150